One subsystem of Pichia stipitis (Fxe/biomodels), a genome-scale metabolic model of Scheffersomyces stipitis: 11 reactions.

1. ATP:D-fructose 6-phosphotransferase
   ATP + beta-D-Fructose => ADP + beta-D-Fructose 6-phosphate  (cytosol)

2. D-sorbitol-6-phosphate:NAD+ 2-oxidoreductase
   NAD+ + D-Sorbitol 6-phosphate <=> beta-D-Fructose 6-phosphate + NADH + H+  (cytosol)

3. ATP:D-fructose-6-phosphate 2-phosphotransferase
   ATP + beta-D-Fructose 6-phosphate => ADP + beta-D-Fructose 2,6-bisphosphate  (cytosol)

4. D-Fructose-2,6-bisphosphate 2-phosphohydrolase
   H2O + beta-D-Fructose 2,6-bisphosphate => Orthophosphate + beta-D-Fructose 6-phosphate  (cytosol)

5. D-mannose-6-phosphate aldose-ketose-isomerase
   D-Mannose 6-phosphate <=> beta-D-Fructose 6-phosphate  (cytosol)

6. D-Glucitol:NAD+ 2-oxidoreductase
   ATP + D-Sorbitol => ADP + D-Sorbitol 6-phosphate  (cytosol)

7. ATP:D-mannose 6-phosphotransferase
   ATP + D-Mannose => ADP + D-Mannose 6-phosphate  (cytosol)

8. D-Mannose 6-phosphate 1,6-phosphomutase
   D-Mannose 6-phosphate <=> D-Mannose 1-phosphate  (cytosol)

9. GTP:alpha-D-mannose-1-phosphate guanylyltransferase
   GTP + D-Mannose 1-phosphate => Diphosphate + GDP-mannose  (cytosol)

10. GDP:D-mannose-1-phosphate guanylyltransferase
   GDP + D-Mannose 1-phosphate <=> Orthophosphate + GDP-mannose  (cytosol)

11. D-Fructose 2-phosphate phosphatase
   H2O + beta-D-Fructose 2-phosphate <=> Orthophosphate + D-Fructose  (cytosol)

Subsystem: Fructose and mannose metabolism